One subsystem of nim2_transposed_filled_constrained (YahyaFarooqi/AntiGEM), a genome-scale metabolic model of Bacillus subtilis subsp. subtilis str. 168: 31 reactions and 26 genes.
The model file names no subsystems; reactions are grouped by the subsystem or pathway that their identifiers have in BiGG, VMH, KEGG or MetaCyc, so a group may be only a fragment of its pathway.

- Adenosine + ATP -> ADP + AMP + H+ in the cytosol. Adenosine kinase (EC 2.7.1.74, 2.7.1.20), encoded by dck [BSU00140].
- AMP + ATP <-> 2 ADP in the cytosol. Adenylate kinase (EC 2.7.4.3), encoded by adk [BSU01370].
- ATP + Cytidine -> ADP + CMP + H+ in the cytosol. ATP:cytidine 5'-phosphotransferase (EC 2.7.1.48, 2.7.1.213), encoded by udk [BSU27330].
- ATP + CMP <-> ADP + CDP in the cytosol. Cytidylate kinase (CMP) (EC 2.7.4.25, 2.7.4.14), encoded by cmk [BSU22890].
- ATP + CDP <-> ADP + CTP in the cytosol. Nucleoside-diphosphate kinase (ATP:CDP) (EC 2.7.4.6), encoded by ndk [BSU22730].
- CDP + Reduced thioredoxin -> DCDP + H2O + Oxidized thioredoxin in the cytosol. Ribonucleoside-diphosphate reductase (CDP) (EC 1.17.4.1), encoded by nrdE [BSU17380] and nrdF [BSU17390] and nrdI [BSU17370].
- ATP + DCDP <-> ADP + DCTP in the cytosol. Nucleoside-diphosphate kinase (ATP:dCDP) (EC 2.7.4.6), encoded by ndk [BSU22730].
- ATP + DGMP <-> ADP + DGDP in the cytosol. Deoxyguanylate kinase (dGMP:ATP) (EC 2.7.4.13, 2.7.4.12, 2.7.4.8), encoded by gmk [BSU15680].
- ATP + DGDP <-> ADP + DGTP in the cytosol. Nucleoside-diphosphate kinase (ATP:dGDP) (EC 2.7.4.6), encoded by ndk [BSU22730].
- ATP + Deoxyuridine -> ADP + DUMP + H+ in the cytosol. Deoxyuridine kinase (ATP:Deoxyuridine) (EC 2.7.1.145, 2.7.1.21), encoded by tdk [BSU37060].
- DUMP + 5,10-Methylenetetrahydrofolate -> 7,8-Dihydrofolate + DTMP in the cytosol. Thymidylate synthase (EC 2.1.1.45), encoded by thyA [BSU17680] or thyB [BSU21820].
- ATP + DTMP <-> ADP + DTDP in the cytosol. DTMP kinase (EC 2.7.4.13, 2.7.4.12, 2.7.4.9), encoded by tmk [BSU00280].
- ATP + DTDP <-> ADP + DTTP in the cytosol. Nucleoside-diphosphate kinase (ATP:dTDP) (EC 2.7.4.6), encoded by ndk [BSU22730].
- DTMP + H2O -> Phosphate + Thymidine in the cytosol. 5'-nucleotidase (dTMP) (EC 3.1.3.35, 3.1.3.89, 3.1.3.5), encoded by yfkN [BSU07840].
- Phosphate + Thymidine <-> 2-Deoxy-D-ribose 1-phosphate + Thymine in the cytosol. Thymidine phosphorylase (EC 2.4.2.4, 2.4.2.2), encoded by pdp [BSU39400].
- Deoxyuridine + Phosphate <-> 2-Deoxy-D-ribose 1-phosphate + Uracil in the cytosol. Deoxyuridine phosphorylase (EC 2.4.2.3, 2.4.2.1, 2.4.2.4, 2.4.2.2), encoded by pdp [BSU39400].
- Deoxyadenosine + Phosphate <-> 2-Deoxy-D-ribose 1-phosphate + Adenine in the cytosol. Purine-nucleoside phosphorylase (Deoxyadenosine) (EC 2.4.2.1), encoded by deoD [BSU19630] or pupG [BSU23490].
- Deoxyguanosine + Phosphate <-> 2-Deoxy-D-ribose 1-phosphate + Guanine in the cytosol. Purine-nucleoside phosphorylase (Deoxyguanosine) (EC 2.4.2.1, 2.4.2.4), encoded by deoD [BSU19630] or pupG [BSU23490].
- Guanine + 5-Phospho-alpha-D-ribose 1-diphosphate <-> GMP + Diphosphate in the cytosol. Guanine phosphoribosyltransferase (EC 2.4.2.8, 2.4.2.7, 2.4.2.22), encoded by hprT [BSU00680].
- ATP + GMP <-> ADP + GDP in the cytosol. Guanylate kinase (GMP:ATP) (EC 2.7.4.8), encoded by gmk [BSU15680].
- Adenosine + Phosphate <-> Adenine + Alpha-D-Ribose 1-phosphate in the cytosol. Purine-nucleoside phosphorylase (Adenosine) (EC 2.4.2.1), encoded by pupG [BSU23490] or deoD [BSU19630].
- Phosphate + Uridine <-> Alpha-D-Ribose 1-phosphate + Uracil in the cytosol. Pyrimidine-nucleoside phosphorylase (uracil) (EC 2.4.2.3, 2.4.2.2), encoded by pdp [BSU39400].
- ATP + GDP <-> ADP + GTP in the cytosol. Nucleoside-diphosphate kinase (ATP:GDP) (EC 2.7.4.6), encoded by ndk [BSU22730].
- ATP + UDP <-> ADP + UTP in the cytosol. Nucleoside-diphosphate kinase (ATP:UDP) (EC 2.7.4.6), encoded by ndk [BSU22730].
- ATP + H+ + Nicotinate D-ribonucleotide <-> Deamino-NAD+ + Diphosphate in the cytosol. Nicotinate-nucleotide adenylyltransferase (EC 2.7.7.18, 2.7.7.1), encoded by nadD [BSU25640].
- Reduced thioredoxin + UDP -> DUDP + H2O + Oxidized thioredoxin in the cytosol. Ribonucleoside-diphosphate reductase (UDP) (EC 1.17.4.1), encoded by nrdE [BSU17380] and nrdF [BSU17390] and nrdI [BSU17370].
- H2O + Hypoxanthine + NAD+ -> H+ + NADH + Xanthine in the cytosol. Hypoxanthine dehydrogenase (EC 1.17.1.4), encoded by pucC [BSU32490] or pucE [BSU32470] or pucA [BSU32510] or pucD [BSU32480] or pucB [BSU32500].
- 5-Phospho-alpha-D-ribose 1-diphosphate + Xanthine -> Diphosphate + Xanthosine 5'-phosphate in the cytosol. Xanthine phosphoribosyltransferase (EC 2.4.2.8, 2.4.2.22), encoded by xpt [BSU22070].
- ATP + UMP -> ADP + UDP in the cytosol. UMP kinase (EC 2.7.4.4, 2.7.4.22, 2.7.4.14), encoded by cmk [BSU22890] or pyrH [BSU16510].
- ADP + Reduced thioredoxin -> DADP + H2O + Oxidized thioredoxin in the cytosol. Ribonucleoside-diphosphate reductase (ADP) (EC 1.17.4.1), encoded by nrdE [BSU17380] and nrdF [BSU17390] and nrdI [BSU17370].
- ATP + DADP <-> ADP + DATP in the cytosol. Nucleoside-diphosphate kinase (ATP:dADP) (EC 2.7.4.6), encoded by ndk [BSU22730].

Subsystem: Nucleotide Salvage Pathway